# Metabolic pathways - Bacillus anthracis Ames Ancestor (part 8 of 8)
KEGG pathway bar01100
Organism: Bacillus anthracis Ames Ancestor (Prokaryotes > Bacteria > Bacilli > Bacillus)
Genes are placed on KEGG's reference pathway by orthology. The organism may not use every step.

Further reactions:
* Nitroalkane <=> Nitrite. Ethylnitronate + Oxygen + Reduced FMN <=> Acetaldehyde + Nitrite + FMN + H2O (R00025, EC 1.13.12.16). Catalysed by nitronate monooxygenase: GBAA_1385.
* Peptide <=> L-Proline. Peptide + H2O <=> L-Proline + Peptide (R00135, EC 3.4.11.5). Catalysed by proline iminopeptidase: GBAA_2217, GBAA_2687.
* L-Asparagine <=> L-Aspartate. ATP + L-Aspartate + Ammonia <=> AMP + Diphosphate + L-Asparagine (R00483, EC 6.3.1.1). Catalysed by aspartate--ammonia ligase: asnA (GBAA_1808).
* L-Asparagine <=> L-Aspartate. L-Asparagine + H2O <=> L-Aspartate + Ammonia (R00485, EC 3.5.1.1). Catalysed by L-asparaginase: ansA1 (GBAA_1516), ansA2 (GBAA_3137).
* Formamide <=> Ammonia. Formamide + H2O <=> Formate + Ammonia (R00524, EC 3.5.1.49). Catalysed by formamidase: GBAA_4149.
* L-Asparagine <=> L-Aspartate. ATP + L-Aspartate + L-Glutamine + H2O <=> AMP + Diphosphate + L-Asparagine + L-Glutamate (R00578, EC 6.3.5.4). Catalysed by asparagine synthase (glutamine-hydrolysing): asnO1 (GBAA_1157), asnO2 (GBAA_1751), asnO3 (GBAA_2251).
* ITP <=> IDP. ITP + H2O <=> IDP + Orthophosphate (R00719, EC 3.6.1.73). Catalysed by inosine/xanthosine triphosphatase: GBAA_4946.
* ITP <=> IMP. ITP + H2O <=> IMP + Diphosphate (R00720, EC 3.6.1.66). Catalysed by XTP/dITP diphosphohydrolase: GBAA_4714.
* ITP <=> IDP. ATP + IDP <=> ADP + ITP (R00722, EC 2.7.4.6). Catalysed by nucleoside-diphosphate kinase: GBAA_1536.
* Ethanol <=> Acetaldehyde. Ethanol + NAD+ <=> Acetaldehyde + NADH + H+ (R00754, EC 1.1.1.1). Catalysed by alcohol dehydrogenase: GBAA_2222, GBAA_2588, GBAA_3566; S-(hydroxymethyl)glutathione dehydrogenase / alcohol dehydrogenase: GBAA_3131; acetaldehyde dehydrogenase / alcohol dehydrogenase: GBAA_4599; alcohol dehydrogenase, propanol-preferring: GBAA_2267.
* D-Ribose <=> D-Ribose 5-phosphate. ATP + D-Ribose <=> ADP + D-Ribose 5-phosphate (R01051, EC 2.7.1.15). Catalysed by ribokinase: rbsK (GBAA_0665).
* ADP-ribose <=> D-Ribose 5-phosphate. ADP-ribose + H2O <=> AMP + D-Ribose 5-phosphate (R01054, EC 3.6.1.13, 3.6.1.-). Catalysed by ADP-ribose diphosphatase: GBAA_4316.
* Butanal <=> Butanoyl-CoA. Butanal + CoA + NAD+ <=> Butanoyl-CoA + NADH + H+ (R01172, EC 1.2.1.10). Catalysed by acetaldehyde dehydrogenase / alcohol dehydrogenase: GBAA_4599.
* Butanoylphosphate <=> Butanoyl-CoA. Butanoyl-CoA + Orthophosphate <=> CoA + Butanoylphosphate (R01174, EC 2.3.1.19). Catalysed by phosphate butyryltransferase: yqiS (GBAA_4388).
* O-Acetyl-L-homoserine <=> L-Homocysteine. O-Acetyl-L-homoserine + Hydrogen sulfide <=> L-Homocysteine + Acetate (R01287, EC 2.5.1.49). Catalysed by O-acetylhomoserine (thiol)-lyase: GBAA_5656.
* 2-Oxosuccinamate <=> Oxaloacetate. 2-Oxosuccinamate + H2O <=> Oxaloacetate + Ammonia (R00348, EC 3.5.1.3). Catalysed by omega-amidase: GBAA_4253.
* Acyl-[acyl-carrier protein] <=> trans-2,3-Dehydroacyl-[acyl-carrier protein]. Acyl-[acyl-carrier protein] + NADP+ <=> trans-2,3-Dehydroacyl-[acyl-carrier protein] + NADPH + H+ (R01404, EC 1.3.1.10). Catalysed by enoyl-[acyl-carrier protein] reductase I: fabI.
* Cob(I)alamin <=> Cobamide coenzyme. ATP + Cob(I)alamin <=> Triphosphate + Cobamide coenzyme (R01492, EC 2.5.1.17). Catalysed by cob(I)alamin adenosyltransferase: GBAA_1499.
* Deoxycytidine <=> dCMP. dCMP + H2O <=> Deoxycytidine + Orthophosphate (R01664, EC 3.1.3.5). Catalysed by 5'-nucleotidase: GBAA_4322; 5'-nucleotidase / UDP-sugar diphosphatase: GBAA_3162.
* Deoxycytidine <=> dCMP. ATP + Deoxycytidine <=> ADP + dCMP (R01666, EC 2.7.1.74). Catalysed by deoxyadenosine/deoxycytidine kinase: GBAA_0014.
* Butanoylphosphate <=> Butanoic acid. ATP + Butanoic acid <=> ADP + Butanoylphosphate (R01688, EC 2.7.2.7). Catalysed by butyrate kinase: buk (GBAA_4386).
* Butanoic acid <=> Butanoyl-CoA. Butanoyl-CoA + Acetate <=> Butanoic acid + Acetyl-CoA (R01179, EC 2.8.3.8). Catalysed by acetate CoA/acetoacetate CoA-transferase alpha subunit: atoD; acetate CoA/acetoacetate CoA-transferase beta subunit: GBAA_2296.
* (R)-S-Lactoylglutathione <=> (R)-Lactate. (R)-S-Lactoylglutathione + H2O <=> Glutathione + (R)-Lactate (R01736, EC 3.1.2.6). Catalysed by hydroxyacylglutathione hydrolase: GBAA_2538, GBAA_4485.
* 2-Keto-D-gluconic acid <=> D-Gluconic acid. D-Gluconic acid + NADP+ <=> 2-Keto-D-gluconic acid + NADPH + H+ (R01739, EC 1.1.1.215). Catalysed by glyoxylate/hydroxypyruvate/2-ketogluconate reductase: GBAA_5135.
* O-Acetyl-L-homoserine <=> L-Homoserine. Acetyl-CoA + L-Homoserine <=> CoA + O-Acetyl-L-homoserine (R01776, EC 2.3.1.31). Catalysed by homoserine O-acetyltransferase/O-succinyltransferase: GBAA_4983; homoserine O-succinyltransferase/O-acetyltransferase: metA.
* O-Acetyl-L-homoserine <=> L-Homocysteine. O-Acetyl-L-homoserine + Thiosulfate + Thioredoxin + H+ <=> L-Homocysteine + Sulfite + Thioredoxin disulfide + Acetate (R02026). Catalysed by cystathionine gamma-synthase: metI; O-acetylhomoserine (thiol)-lyase: GBAA_5656.
* Imidazole-4-acetaldehyde <=> Imidazole-4-acetate. Imidazole-4-acetaldehyde + NAD+ + H2O <=> Imidazole-4-acetate + NADH + H+ (R04065, EC 1.2.1.3). Catalysed by aldehyde dehydrogenase (NAD+): GBAA_1296, GBAA_2831, dhaS.
* N-Methylhistamine <=> Methylimidazole acetaldehyde. N-Methylhistamine + H2O + Oxygen <=> Methylimidazole acetaldehyde + Ammonia + Hydrogen peroxide (R04674, EC 1.4.3.4). Catalysed by monoamine oxidase: GBAA_1924, GBAA_2018.
* (S)-Lactaldehyde <=> Methylglyoxal. (S)-Lactaldehyde + NADP+ <=> Methylglyoxal + NADPH + H+ (R02260, EC 1.1.1.283). Catalysed by methylglyoxal/glyoxal reductase: GBAA_0196, GBAA_3446, GBAA_4319, GBAA_5308.
* Nicotinamide-beta-riboside <=> Nicotinamide. Nicotinamide-beta-riboside + Orthophosphate <=> Nicotinamide + alpha-D-Ribose 1-phosphate (R02294, EC 2.4.2.1). Catalysed by purine-nucleoside phosphorylase: GBAA_4308; purine-nucleoside phosphorylase: deoD.
* Nicotinamide-beta-riboside <=> Nicotinamide D-ribonucleotide. Nicotinamide D-ribonucleotide + H2O <=> Nicotinamide-beta-riboside + Orthophosphate (R02323, EC 3.1.3.5). Catalysed by 5'-nucleotidase: GBAA_4322; 5'-nucleotidase / UDP-sugar diphosphatase: GBAA_3162.
* Nicotinamide D-ribonucleotide <=> NAD+. ATP + Nicotinamide D-ribonucleotide <=> Diphosphate + NAD+ (R00137, EC 2.7.7.18). Catalysed by nicotinate-nucleotide adenylyltransferase: nadD.
* Deoxycytidine <=> Deoxyuridine. Deoxycytidine + H2O <=> Deoxyuridine + Ammonia (R02485, EC 3.5.4.5). Catalysed by cytidine deaminase: cdd1, GBAA_2855, GBAA_3696, cdd2.
* Deoxyuridine <=> dUMP. ATP + Deoxyuridine <=> ADP + dUMP (R02099, EC 2.7.1.21). Catalysed by thymidine kinase: tdk.
* Deoxyuridine <=> dUMP. dUMP + H2O <=> Deoxyuridine + Orthophosphate (R02102, EC 3.1.3.5). Catalysed by 5'-nucleotidase: GBAA_4322; 5'-nucleotidase / UDP-sugar diphosphatase: GBAA_3162.
* Deoxyuridine <=> Uracil. Deoxyuridine + Orthophosphate <=> Uracil + 2-Deoxy-D-ribose 1-phosphate (R02484, EC 2.4.2.2, 2.4.2.1). Catalysed by pyrimidine-nucleoside phosphorylase: pyn1, pyn2; purine-nucleoside phosphorylase: GBAA_4308; purine-nucleoside phosphorylase: deoD.
* (R)-S-Lactoylglutathione <=> Methylglyoxal. (R)-S-Lactoylglutathione <=> Glutathione + Methylglyoxal (R02530, EC 4.4.1.5). Catalysed by lactoylglutathione lyase: GBAA_2111, GBAA_3011, GBAA_3208, GBAA_3399, GBAA_5452.
* beta-D-Fructose 6-phosphate <=> alpha-D-Glucose 6-phosphate. alpha-D-Glucose 6-phosphate <=> beta-D-Fructose 6-phosphate (R02740, EC 5.3.1.9). Catalysed by glucose-6-phosphate isomerase: pgi.
* 2-Deoxy-D-ribose 1-phosphate <=> 2-Deoxy-D-ribose 5-phosphate (R02749, EC 5.4.2.7). Catalysed by phosphopentomutase: deoB.
* 2-Deoxy-D-ribose 5-phosphate <=> D-Glyceraldehyde 3-phosphate. 2-Deoxy-D-ribose 5-phosphate <=> D-Glyceraldehyde 3-phosphate + Acetaldehyde (R01066, EC 4.1.2.4). Catalysed by deoxyribose-phosphate aldolase: dra (GBAA_1892).
* 2-Deoxy-D-ribose 5-phosphate <=> Deoxyribose. 2-Deoxy-D-ribose 5-phosphate + ADP <=> Deoxyribose + ATP (R02750, EC 2.7.1.15). Catalysed by ribokinase: rbsK.
* 3-Oxoacyl-[acyl-carrier protein] <=> (3R)-3-Hydroxyacyl-[acyl-carrier protein]. (3R)-3-Hydroxyacyl-[acyl-carrier protein] + NADP+ <=> 3-Oxoacyl-[acyl-carrier protein] + NADPH + H+ (R02767, EC 1.1.1.100). Catalysed by 3-oxoacyl-[acyl-carrier protein] reductase: GBAA_1847, GBAA_3204, GBAA_3385, GBAA_3440, GBAA_3610, GBAA_3921, fabG, GBAA_4874.
* (3R)-3-Hydroxyacyl-[acyl-carrier protein] <=> trans-2,3-Dehydroacyl-[acyl-carrier protein]. (3R)-3-Hydroxyacyl-[acyl-carrier protein] <=> trans-2,3-Dehydroacyl-[acyl-carrier protein] + H2O (R10208, EC 4.2.1.59). Catalysed by 3-hydroxyacyl-[acyl-carrier-protein] dehydratase: GBAA_2900, fabZ.
* UDP-N-acetylmuramoyl-L-alanine <=> UDP-N-acetylmuramoyl-L-alanyl-D-glutamate. ATP + UDP-N-acetylmuramoyl-L-alanine + D-Glutamate <=> ADP + Orthophosphate + UDP-N-acetylmuramoyl-L-alanyl-D-glutamate (R02783, EC 6.3.2.9). Catalysed by UDP-N-acetylmuramoylalanine--D-glutamate ligase: murD (GBAA_4051).
* UDP-N-acetylmuramoyl-L-alanyl-gamma-D-glutamyl-L-lysine <=> UDPMurNAc(oyl-L-Ala-D-gamma-Glu-L-Lys-D-Ala-D-Ala). ATP + UDP-N-acetylmuramoyl-L-alanyl-gamma-D-glutamyl-L-lysine + D-Alanyl-D-alanine <=> ADP + Orthophosphate + UDPMurNAc(oyl-L-Ala-D-gamma-Glu-L-Lys-D-Ala-D-Ala) (R04573, EC 6.3.2.10). Catalysed by UDP-N-acetylmuramoyl-tripeptide--D-alanyl-D-alanine ligase: murF.
* UDPMurNAc(oyl-L-Ala-D-gamma-Glu-L-Lys-D-Ala-D-Ala) <=> MurAc(oyl-L-Ala-D-gamma-Glu-L-Lys-D-Ala-D-Ala)-diphospho-undecaprenol. UDPMurNAc(oyl-L-Ala-D-gamma-Glu-L-Lys-D-Ala-D-Ala) + di-trans,poly-cis-Undecaprenyl phosphate <=> UMP + MurAc(oyl-L-Ala-D-gamma-Glu-L-Lys-D-Ala-D-Ala)-diphospho-undecaprenol (R05629, EC 2.7.8.13). Catalysed by phospho-N-acetylmuramoyl-pentapeptide-transferase: mraY.
* MurAc(oyl-L-Ala-D-gamma-Glu-L-Lys-D-Ala-D-Ala)-diphospho-undecaprenol <=> Undecaprenyl-diphospho-N-acetylmuramoyl-(N-acetylglucosamine)-L-alanyl-gamma-D-glutamyl-L-lysyl-D-alanyl-D-alanine. MurAc(oyl-L-Ala-D-gamma-Glu-L-Lys-D-Ala-D-Ala)-diphospho-undecaprenol + UDP-N-acetyl-alpha-D-glucosamine <=> Undecaprenyl-diphospho-N-acetylmuramoyl-(N-acetylglucosamine)-L-alanyl-gamma-D-glutamyl-L-lysyl-D-alanyl-D-alanine + UDP (R05662, EC 2.4.1.227). Catalysed by UDP-N-acetylglucosamine--N-acetylmuramyl-(pentapeptide) pyrophosphoryl-undecaprenol N-acetylglucosamine transferase: murG1, murG2.
* XTP <=> Xanthosine 5'-phosphate. XTP + H2O <=> Xanthosine 5'-phosphate + Diphosphate (R02720, EC 3.6.1.66). Catalysed by XTP/dITP diphosphohydrolase: GBAA_4714.
* 5-Hydroxyindoleacetaldehyde <=> Serotonin. Serotonin + H2O + Oxygen <=> 5-Hydroxyindoleacetaldehyde + Ammonia + Hydrogen peroxide (R02908, EC 1.4.3.4). Catalysed by monoamine oxidase: GBAA_1924, GBAA_2018.
* Pantetheine <=> Pantetheine 4'-phosphate. ATP + Pantetheine <=> ADP + Pantetheine 4'-phosphate (R02971, EC 2.7.1.33). Catalysed by type III pantothenate kinase: GBAA_0065; type II pantothenate kinase: coaA.
* 3-Mercaptolactate <=> Mercaptopyruvate. 3-Mercaptolactate + NAD+ <=> Mercaptopyruvate + NADH + H+ (R03104, EC 1.1.1.27). Catalysed by L-lactate dehydrogenase: ldh1, ldh2, ldh3.
* UDP-N-acetylmuramoyl-L-alanine <=> UDP-N-acetylmuramate. ATP + UDP-N-acetylmuramate + L-Alanine <=> ADP + Orthophosphate + UDP-N-acetylmuramoyl-L-alanine (R03193, EC 6.3.2.8). Catalysed by UDP-N-acetylmuramate--alanine ligase: murC (GBAA_4938).
* O-Acetyl-L-homoserine <=> L-Cystathionine. O-Acetyl-L-homoserine + L-Cysteine <=> L-Cystathionine + Acetate (R03217, EC 2.5.1.48). Catalysed by cystathionine gamma-synthase: metI.
* 4-Trimethylammoniobutanal <=> 4-Trimethylammoniobutanoate. 4-Trimethylammoniobutanal + NAD+ + H2O <=> 4-Trimethylammoniobutanoate + NADH + H+ (R03283, EC 1.2.1.3). Catalysed by aldehyde dehydrogenase (NAD+): GBAA_1296, GBAA_2831, dhaS.
* 2-Carboxy-2,5-dihydro-5-oxofuran-2-acetate <=> 2-Oxo-2,3-dihydrofuran-5-acetate. 2-Carboxy-2,5-dihydro-5-oxofuran-2-acetate <=> 2-Oxo-2,3-dihydrofuran-5-acetate + CO2 (R03470, EC 4.1.1.44). Catalysed by 4-carboxymuconolactone decarboxylase: GBAA_1940.
* 2',3'-Cyclic AMP <=> 3'-AMP. 2',3'-Cyclic AMP + H2O <=> 3'-AMP (R03537, EC 3.1.4.16). Catalysed by 2',3'-cyclic-nucleotide 2'-phosphodiesterase / 3'-nucleotidase: cpdB (GBAA_4346); 2',3'-cyclic-nucleotide 2'-phosphodiesterase: GBAA_3913.
* 3'-AMP <=> Adenosine. 3'-AMP + H2O <=> Adenosine + Orthophosphate (R01562, EC 3.1.3.6). Catalysed by 2',3'-cyclic-nucleotide 2'-phosphodiesterase / 3'-nucleotidase: cpdB.
* 2',3'-Cyclic UMP <=> 3'-UMP. 2',3'-Cyclic UMP + H2O <=> 3'-UMP (R03538, EC 3.1.4.16). Catalysed by 2',3'-cyclic-nucleotide 2'-phosphodiesterase / 3'-nucleotidase: cpdB; 2',3'-cyclic-nucleotide 2'-phosphodiesterase: GBAA_3913.
* 3'-UMP <=> Uridine. 3'-UMP + H2O <=> Uridine + Orthophosphate (R01877, EC 3.1.3.6). Catalysed by 2',3'-cyclic-nucleotide 2'-phosphodiesterase / 3'-nucleotidase: cpdB.
* Carbamate <=> Carbamoyl phosphate. ATP + Carbamate <=> ADP + Carbamoyl phosphate (R01395, EC 6.3.5.5). Catalysed by carbamoyl-phosphate synthase large subunit: carB; carbamoyl-phosphate synthase small subunit: GBAA_4026.
* D-Allose 6-phosphate <=> D-Allulose 6-phosphate (R09030, EC 5.3.1.6). Catalysed by ribose 5-phosphate isomerase B: GBAA_5560.
* L-Selenocysteine <=> L-Alanine + Hydrogen selenide. L-Selenocysteine + Reduced acceptor <=> Hydrogen selenide + L-Alanine + Acceptor (R03599, EC 4.4.1.16). Catalysed by cysteine desulfurase / selenocysteine lyase: sufS (GBAA_5215).
* Selenophosphoric acid <=> L-Selenocysteinyl-tRNA(Sec). L-Seryl-tRNA(Sec) + Selenophosphoric acid <=> L-Selenocysteinyl-tRNA(Sec) + Orthophosphate (R08219, EC 2.9.1.1). Catalysed by L-seryl-tRNA(Ser) seleniumtransferase: GBAA_5099.
* Aminoacetone <=> Methylglyoxal. Aminoacetone + H2O + Oxygen <=> Methylglyoxal + Ammonia + Hydrogen peroxide (R02529, EC 1.4.3.4). Catalysed by monoamine oxidase: GBAA_1924, GBAA_2018.
* Phylloquinone <=> Phylloquinol. Phylloquinone + NADH + H+ <=> Phylloquinol + NAD+ (R03816, EC 1.6.5.2). Catalysed by NAD(P)H dehydrogenase (quinone): GBAA_3358, GBAA_5191.
* Glutaminyl-tRNA <=> L-Glutamyl-tRNA(Gln). Glutaminyl-tRNA + L-Glutamate + Orthophosphate + ADP <=> L-Glutamyl-tRNA(Gln) + L-Glutamine + ATP + H2O (R03905, EC 6.3.5.7). Catalysed by aspartyl-tRNA(Asn)/glutamyl-tRNA(Gln) amidotransferase subunit A: gatA (GBAA_0321); aspartyl-tRNA(Asn)/glutamyl-tRNA(Gln) amidotransferase subunit B: gatB (GBAA_0322); aspartyl-tRNA(Asn)/glutamyl-tRNA(Gln) amidotransferase subunit C: gatC (GBAA_0320).
* L-Glutamyl-tRNA(Gln) <=> L-Glutamate. ATP + L-Glutamate + tRNA(Gln) <=> AMP + Diphosphate + L-Glutamyl-tRNA(Gln) (R03651, EC 6.1.1.24). Catalysed by nondiscriminating glutamyl-tRNA synthetase: gltX.
* 2',3'-Cyclic CMP <=> 3'-CMP. 2',3'-Cyclic CMP + H2O <=> 3'-CMP (R03929, EC 3.1.4.16). Catalysed by 2',3'-cyclic-nucleotide 2'-phosphodiesterase / 3'-nucleotidase: cpdB; 2',3'-cyclic-nucleotide 2'-phosphodiesterase: GBAA_3913.
* 3'-CMP <=> Cytidine. 3'-CMP + H2O <=> Cytidine + Orthophosphate (R02370, EC 3.1.3.6). Catalysed by 2',3'-cyclic-nucleotide 2'-phosphodiesterase / 3'-nucleotidase: cpdB.
* 2-Aminoethylphosphonate <=> Phosphonoacetaldehyde. 2-Aminoethylphosphonate + Pyruvate <=> Phosphonoacetaldehyde + L-Alanine (R04152, EC 2.6.1.37). Catalysed by 2-aminoethylphosphonate-pyruvate transaminase: GBAA_1341.
* 2-Methylbut-2-enoyl-CoA <=> (S)-2-Methylbutanoyl-CoA. (S)-2-Methylbutanoyl-CoA + Acceptor <=> 2-Methylbut-2-enoyl-CoA + Reduced acceptor (R03172, EC 1.3.8.1). Catalysed by butyryl-CoA dehydrogenase: GBAA_5586.
* O-1-Alk-1-enyl-2-acyl-sn-glycero-3-phosphoethanolamine <=> 1-Alkenyl-2-acylglycerol. O-1-Alk-1-enyl-2-acyl-sn-glycero-3-phosphoethanolamine + H2O <=> 1-Alkenyl-2-acylglycerol + Ethanolamine phosphate (R07381, EC 3.1.4.3). Catalysed by phospholipase C: plC.
* 5-Hydroxyindoleacetaldehyde <=> 5-Hydroxyindoleacetate. 5-Hydroxyindoleacetaldehyde + NAD+ + H2O <=> 5-Hydroxyindoleacetate + H+ + NADH (R04903, EC 1.2.1.3). Catalysed by aldehyde dehydrogenase (NAD+): GBAA_1296, GBAA_2831, dhaS.
* 5-Hydroxykynurenamine <=> 4,6-Dihydroxyquinoline. 5-Hydroxykynurenamine + H2O + Oxygen <=> 4,6-Dihydroxyquinoline + Ammonia + Hydrogen peroxide + H2O (R04908, EC 1.4.3.4). Catalysed by monoamine oxidase: GBAA_1924, GBAA_2018.
* L-Selenocysteine <=> L-Selenocystathionine. O-Phosphorylhomoserine + L-Selenocysteine <=> L-Selenocystathionine + Orthophosphate (R04944, EC 2.5.1.48). Catalysed by cystathionine gamma-synthase: metI.
* L-Selenocystathionine <=> Selenohomocysteine. L-Selenocystathionine + H2O <=> Selenohomocysteine + Ammonia + Pyruvate (R04941, EC 4.4.1.13). Catalysed by cysteine-S-conjugate beta-lyase: GBAA_4481; cysteine-S-conjugate beta-lyase: GBAA_5138.
* Selenohomocysteine <=> L-Selenomethionine. Selenohomocysteine + 5-Methyltetrahydropteroyltri-L-glutamate <=> L-Selenomethionine + Tetrahydropteroyltri-L-glutamate (R09365, EC 2.1.1.13, 2.1.1.14). Catalysed by 5-methyltetrahydrofolate--homocysteine methyltransferase: metH; 5-methyltetrahydropteroyltriglutamate--homocysteine methyltransferase: metE; methionine synthase / methylenetetrahydrofolate reductase (NADH): GBAA_4479.
* L-Selenomethionine <=> Methaneselenol. L-Selenomethionine + H2O <=> Methaneselenol + Ammonia + 2-Oxobutanoate (R04770, EC 4.4.1.11). Catalysed by methionine-gamma-lyase: megL.
* L-Selenomethionine <=> Selenomethionyl-tRNA(Met). ATP + L-Selenomethionine + tRNA(Met) <=> AMP + Diphosphate + Selenomethionyl-tRNA(Met) (R04773, EC 6.1.1.10). Catalysed by methionyl-tRNA synthetase: metS (GBAA_0036), GBAA_5278.
* L-Selenocysteine <=> L-Selenocystathionine. O-Succinyl-L-homoserine + L-Selenocysteine <=> L-Selenocystathionine + Succinate (R04946, EC 2.5.1.48). Catalysed by cystathionine gamma-synthase: metI.
* 2',3'-Cyclic GMP <=> Guanosine 3'-phosphate. 2',3'-Cyclic GMP + H2O <=> Guanosine 3'-phosphate (R05135, EC 3.1.4.16). Catalysed by 2',3'-cyclic-nucleotide 2'-phosphodiesterase / 3'-nucleotidase: cpdB; 2',3'-cyclic-nucleotide 2'-phosphodiesterase: GBAA_3913.
* Guanosine 3'-phosphate <=> Guanosine. Guanosine 3'-phosphate + H2O <=> Guanosine + Orthophosphate (R02148, EC 3.1.3.6). Catalysed by 2',3'-cyclic-nucleotide 2'-phosphodiesterase / 3'-nucleotidase: cpdB.
* trans-3-Chloroacrylic acid <=> trans-3-Chloroallyl aldehyde. trans-3-Chloroallyl aldehyde + H2O <=> trans-3-Chloroacrylic acid + 2 H+ (R05237, EC 1.2.1.3). Catalysed by aldehyde dehydrogenase (NAD+): GBAA_1296, GBAA_2831, dhaS.
* trans-3-Chloroallyl aldehyde <=> trans-3-Chloro-2-propene-1-ol. trans-3-Chloro-2-propene-1-ol + NAD+ <=> trans-3-Chloroallyl aldehyde + NADH + H+ (R05233, EC 1.1.1.1). Catalysed by alcohol dehydrogenase: GBAA_2222, GBAA_2588, GBAA_3566; S-(hydroxymethyl)glutathione dehydrogenase / alcohol dehydrogenase: GBAA_3131; acetaldehyde dehydrogenase / alcohol dehydrogenase: GBAA_4599; alcohol dehydrogenase, propanol-preferring: GBAA_2267.
* cis-3-Chloroacrylic acid <=> cis-3-Chloroallyl aldehyde. cis-3-Chloroallyl aldehyde + H2O <=> cis-3-Chloroacrylic acid + 2 H+ (R05238, EC 1.2.1.3). Catalysed by aldehyde dehydrogenase (NAD+): GBAA_1296, GBAA_2831, dhaS.
* cis-3-Chloroallyl aldehyde <=> cis-3-Chloro-2-propene-1-ol. cis-3-Chloro-2-propene-1-ol + NAD+ <=> cis-3-Chloroallyl aldehyde + NADH + H+ (R05234, EC 1.1.1.1). Catalysed by alcohol dehydrogenase: GBAA_2222, GBAA_2588, GBAA_3566; S-(hydroxymethyl)glutathione dehydrogenase / alcohol dehydrogenase: GBAA_3131; acetaldehyde dehydrogenase / alcohol dehydrogenase: GBAA_4599; alcohol dehydrogenase, propanol-preferring: GBAA_2267.
* Chloroacetic acid <=> Chloroacetaldehyde. Chloroacetaldehyde + NAD+ + H2O <=> Chloroacetic acid + NADH + H+ (R05286, EC 1.2.1.3). Catalysed by aldehyde dehydrogenase (NAD+): GBAA_1296, GBAA_2831, dhaS.
* Chloroacetic acid <=> Glycolate. Chloroacetic acid + H2O <=> Glycolate + Hydrochloric acid (R05287, EC 3.8.1.2). Catalysed by 2-haloacid dehalogenase: GBAA_3392, GBAA_5658.
* 4-Chlorocatechol <=> 5-Chloro-2-hydroxymuconic semialdehyde. 4-Chlorocatechol + Oxygen <=> 5-Chloro-2-hydroxymuconic semialdehyde (R05406, EC 1.13.11.2). Catalysed by catechol 2,3-dioxygenase: GBAA_3587.
* (R)-Lipoate <=> Lipoyl-AMP. ATP + (R)-Lipoate <=> Diphosphate + Lipoyl-AMP (R07770, EC 6.3.1.20). Catalysed by lipoate---protein ligase: GBAA_1089.
* 1D-chiro-Inositol <=> 1-Keto-D-chiro-inositol. 1D-chiro-Inositol + NAD+ <=> 1-Keto-D-chiro-inositol + NADH + H+ (R09951, EC 1.1.1.369). Catalysed by myo-inositol 2-dehydrogenase / D-chiro-inositol 1-dehydrogenase: GBAA_2511.
* Maltose 6'-phosphate <=> Maltose. Maltose 6'-phosphate + H2O <=> Maltose + Orthophosphate (R10486, EC 3.1.3.90). Catalysed by maltose 6'-phosphate phosphatase: GBAA_0373.
* (S)-2-Aminobutanoate <=> 2-Oxobutanoate. (S)-2-Aminobutanoate + 2-Oxoglutarate <=> 2-Oxobutanoate + L-Glutamate (R10991, EC 2.6.1.42). Catalysed by branched-chain amino acid aminotransferase: ilvE1, ilvE2.
* (R)-Lipoate <=> Enzyme N6-(lipoyl)lysine. ATP + (R)-Lipoate + [Lipoyl-carrier protein]-L-lysine <=> Protein N6-(lipoyl)lysine + AMP + Diphosphate (R11143, EC 6.3.1.20). Catalysed by lipoate---protein ligase: GBAA_1089.
* Isomaltose <=> D-Glucose. Isomaltose + H2O <=> alpha-D-Glucose + D-Glucose (R01718, EC 3.2.1.10). Catalysed by oligo-1,6-glucosidase: malL.
* Acyl-[acyl-carrier protein] <=> Acyl phosphate. Acyl-[acyl-carrier protein] + Orthophosphate <=> Acyl phosphate + Acyl-carrier protein (R12240, EC 2.3.1.274). Catalysed by phosphate acyltransferase: plsX (GBAA_3991).
* (R)-Lipoate <=> Lipoylprotein. ATP + (R)-Lipoate + Glycine cleavage system H <=> Lipoylprotein + AMP + Diphosphate (R12433, EC 6.3.1.20). Catalysed by lipoate---protein ligase: GBAA_1089.
* Dihydrolipoate <=> Dihydrolipoyl-AMP. ATP + Dihydrolipoate <=> Dihydrolipoyl-AMP + Diphosphate (R12434). Catalysed by lipoate---protein ligase: GBAA_1089.
* Acyl-[acyl-carrier protein] + Malonyl-[acyl-carrier protein] <=> 3-Oxoacyl-[acyl-carrier protein] + CO2 + Acyl-carrier protein (R02768, EC 2.3.1.179). Catalysed by 3-oxoacyl-[acyl-carrier-protein] synthase II: fabF.

Other genes on the map:
* atpB (GBAA_5553): ATP synthase F0, A subunit [K02108]
* atpF (GBAA_5551): ATP synthase F0, B subunit [K02109]
* atpE (GBAA_5552): ATP synthase F0, C subunit [K02110]
* atpA (GBAA_5549): ATP synthase F1, alpha subunit [K02111; EC 7.1.2.2, 7.2.2.1]
* atpD (GBAA_5547): ATP synthase F1, beta subunit [K02112; EC 7.1.2.2, 7.2.2.1]
* atpH (GBAA_5550): ATP synthase F1, delta subunit [K02113]
* atpC (GBAA_5546): ATP synthase F1, epsilon subunit [K02114]
* atpG (GBAA_5548): ATP synthase F1, gamma subunit [K02115]
* ctaD (GBAA_4153): cytochrome c oxidase, subunit I [K02274; EC 7.1.1.9]
* ctaC (GBAA_4154): cytochrome c oxidase, subunit II [K02275; EC 7.1.1.9]
* ctaE (GBAA_4152): cytochrome c oxidase, subunit III [K02276; EC 7.1.1.9]
* ctaF (GBAA_4151): cytochrome c oxidase, subunit IVB [K02277; EC 7.1.1.9]
* nagB (GBAA_4273): glucosamine-6-phosphate isomerase [K02564; EC 3.5.99.6]
* qcrA (GBAA_1544): menaquinol-cytochrome c reductase, iron-sulfur subunit [K03886; EC 7.1.1.8]
* qcrB (GBAA_1545): menaquinol-cytochrome c reductase, cytochrome b subunit [K03887; EC 7.1.1.8]
* qcrC (GBAA_1546): menaquinol-cytochrome c reductase, cytochrome b/c subunit [K03888; EC 7.1.1.8]
* GBAA_1572: penicillin-binding protein [K05366; EC 2.4.99.28, 3.4.16.4]
* GBAA_2345: penicillin-binding protein 1A [K05366; EC 2.4.99.28, 3.4.16.4]
* dacA (GBAA_0009): serine-type D-Ala-D-Ala carboxypeptidase DacA [K07258; EC 3.4.16.4]
* GBAA_1286: D-alanyl-D-alanine carboxypeptidase family protein [K07258; EC 3.4.16.4]
* GBAA_1490: D-alanyl-D-alanine carboxypeptidase family protein [K07258; EC 3.4.16.4]
* GBAA_1950: D-alanyl-D-alanine carboxypeptidase family protein [K07258; EC 3.4.16.4]
* GBAA_2559: D-alanyl-D-alanine carboxypeptidase family protein [K07258; EC 3.4.16.4]
* dacF (GBAA_4297): serine-type D-Ala-D-Ala carboxypeptidase DacF [K07258; EC 3.4.16.4]
* GBAA_5252: D-alanyl-D-alanine carboxypeptidase family protein [K07258; EC 3.4.16.4]
* GBAA_5639: putative D-alanyl-D-alanine carboxypeptidase [K07258; EC 3.4.16.4]
* GBAA_2070: D-alanyl-D-alanine carboxypeptidase family protein [K07260; EC 3.4.17.14]
* GBAA_2526: D-alanyl-D-alanine carboxypeptidase family protein [K07260; EC 3.4.17.14]
* GBAA_4750: D-alanyl-D-alanine carboxypeptidase family protein [K07260; EC 3.4.17.14]
* GBAA_5104: D-alanyl-D-alanine carboxypeptidase family protein [K07260; EC 3.4.17.14]
* GBAA_4054: sporulation specific penicillin-binding protein [K08384]
* GBAA_4055: penicillin-binding protein [K08724]
* pbpF (GBAA_1069): penicillin-binding protein 1 [K12555; EC 2.4.99.28, 3.4.16.4]
* GBAA_1474: penicillin-binding protein [K12555; EC 2.4.99.28, 3.4.16.4]
* GBAA_0167: conserved hypothetical protein [K16937; EC 1.8.5.2]
* GBAA_4578: conserved hypothetical protein [K16937; EC 1.8.5.2]
* GBAA_5623: penicillin-binding protein [K21464; EC 2.4.99.28, 3.4.16.4]
* GBAA_2637: penicillin-binding protein [K21465]
* GBAA_4497: penicillin-binding protein [K21465]
* asbD (GBAA_1984): petrobactin biosynthesis protein AsbD [K24111]

Modules complete in this genome:
* Lysine biosynthesis, DAP aminotransferase pathway, aspartate => lysine (M00527)
* Valine/isoleucine biosynthesis, pyruvate => valine / 2-oxobutanoate => isoleucine (M00019)
* Cysteine biosynthesis, serine => cysteine (M00021)
* Shikimate pathway, phosphoenolpyruvate + erythrose-4P => chorismate (M00022)
* Tryptophan biosynthesis, chorismate => tryptophan (M00023)
* Riboflavin biosynthesis, plants and bacteria, GTP => riboflavin/FMN/FAD (M00125)
* Tetrahydrofolate biosynthesis, GTP => THF (M00126)
* C10-C20 isoprenoid biosynthesis, bacteria (M00364)
* Histidine biosynthesis, PRPP => histidine (M00026)
* Ornithine biosynthesis, glutamate => ornithine (M00028)
* De novo purine biosynthesis, PRPP + glutamine => IMP (M00048)
* Adenine ribonucleotide biosynthesis, IMP => ADP,ATP (M00049)
* Guanine ribonucleotide biosynthesis, IMP => GDP,GTP (M00050)
* Pyrimidine ribonucleotide biosynthesis, UMP => UDP/UTP,CDP/CTP (M00052)
* Deoxyribonucleotide biosynthesis, ADP/GDP/CDP/UDP => dATP/dGTP/dCTP/dUTP (M00053)
* Methionine salvage pathway (M00034)
* beta-Oxidation, acyl-CoA synthesis (M00086)
* Polyamine biosynthesis, arginine => agmatine => putrescine => spermidine (M00133)
* GABA biosynthesis, eukaryotes, putrescine => GABA (M00135)
* C1-unit interconversion, prokaryotes (M00140)
* Histidine degradation, histidine => N-formiminoglutamate => glutamate (M00045)
* Citrate cycle, first carbon oxidation, oxaloacetate => 2-oxoglutarate (M00010)
* Citrate cycle, second carbon oxidation, 2-oxoglutarate => oxaloacetate (M00011)
* Glyoxylate cycle (M00012)
* Glycolysis, core module involving three-carbon compounds (M00002)
* Gluconeogenesis, oxaloacetate => fructose-6P (M00003)
* Pentose phosphate pathway (Pentose phosphate cycle) (M00004)
* PRPP biosynthesis, ribose-5P => PRPP (M00005)
* Pentose phosphate pathway, oxidative phase, glucose-6P => ribulose-5P (M00006)
* Glycolysis (Embden-Meyerhof pathway), glucose => pyruvate (M00001)
* NAD biosynthesis, aspartate => quinolinate => NAD (M00115)
* Menaquinone biosynthesis, chorismate (+ polyprenyl-PP) => menaquinol (M00116)
* Pantothenate biosynthesis, valine/L-aspartate => pantothenate (M00119)
* Lysine biosynthesis, acetyl-DAP pathway, aspartate => lysine (M00525)
* Pentose phosphate pathway, non-oxidative phase, fructose-6P => ribose-5P (M00007)
* Citrate cycle (TCA cycle, Krebs cycle) (M00009)
* Proline biosynthesis, glutamate => proline (M00015)
* Methionine biosynthesis, aspartate => homoserine => methionine (M00017)
* Threonine biosynthesis, aspartate => homoserine => threonine (M00018)
* Coenzyme A biosynthesis, pantothenate => CoA (M00120)
* Biotin biosynthesis, pimeloyl-ACP/CoA => biotin (M00123)
* C5 isoprenoid biosynthesis, non-mevalonate pathway (M00096)
* Cytochrome bc1 complex respiratory unit (M00151)
* Cytochrome c oxidase, prokaryotes (M00155)
* UDP-Glc biosynthesis, Glc => UDP-Glc (M00549)
* Glycine cleavage system (M00621)
* Cytochrome aa3-600 menaquinol oxidase (M00416)
* Isoleucine biosynthesis, threonine => 2-oxobutanoate => isoleucine (M00570)
* Pimeloyl-ACP biosynthesis, BioC-BioH pathway, malonyl-ACP => pimeloyl-ACP (M00572)
* F-type ATPase, prokaryotes and chloroplasts (M00157)
* Phosphate acetyltransferase-acetate kinase pathway, acetyl-CoA => acetate (M00579)
* Leucine biosynthesis, 2-oxoisovalerate => 2-oxoisocaproate (M00432)
* Fatty acid biosynthesis, initiation (M00082)
* Fatty acid biosynthesis, elongation (M00083)
* Pyruvate oxidation, pyruvate => acetyl-CoA (M00307)
* Cysteine biosynthesis, methionine => cysteine (M00609)
* Phosphatidylethanolamine (PE) biosynthesis, PA => PS => PE (M00093)
* Arginine biosynthesis, ornithine => arginine (M00844)
* Siroheme biosynthesis, glutamyl-tRNA => siroheme (M00846)
* dTDP-L-Rha biosynthesis, Glc-1P => dTDP-L-Rha (M00793)
* Glycogen biosynthesis, glucose-1P => glycogen/starch (M00854)
* Lipoic acid biosynthesis, animals and bacteria, octanoyl-ACP => dihydrolipoyl-H => dihydrolipoyl-E2 (M00883)
* Molybdenum cofactor biosynthesis, GTP => molybdenum cofactor (M00880)
* Pyrimidine deoxyribonucleotide biosynthesis, UDP => dTTP (M00938)
* Proline degradation, proline => glutamate (M00970)
* Proline metabolism (M00972)
* Heme biosynthesis, bacteria, glutamyl-tRNA => coproporphyrin III => heme (M00926)
* UDP-GlcNAc biosynthesis, prokaryotes, Fru-6P => UDP-GlcNAc (M00909)
* Pyridoxal phosphate biosynthesis, R5P + glyceraldehyde-3P + glutamine => pyridoxal-P (M00916)
* Thiamine salvage pathway, HMP/HET => TMP (M00899)
* UDP-MurNAc biosynthesis, Fru-6P => UDP-MurNAc (M00995)
* PreQ1 biosynthesis, GTP => 7-Aminomethyl-7-deazaguanine (M00988)
* UDP-ManNAcA biosynthesis, UDP-GlcNAc => UDP-ManNAcA (M01014)
* Petrobactin biosynthesis, spermidine => petrobactin (M01060)
* Methylcitrate cycle (M00982)
